Path2Models BMID000000142746: Vitamin B6 metabolism
Organism: Pseudomonas aeruginosa DK2
17 reactions and 9 genes.
The model assigns no subsystems; reactions are grouped by the KEGG pathway of their KEGG reaction, so a group may be only a fragment of its pathway. Arrows are two-way because the pipeline did not curate directions.

1. Pyridoxamine-5'-phosphate:oxygen oxidoreductase (deaminating), EC 1.4.3.5
   H2O + pyridoxamine 5'-phosphate(1-) + dioxygen ⇌ NH4(+) + pyridoxal 5'-phosphate + hydrogen peroxide  (intracellular)
   Genes: PADK2_20440

2. Pyridoxamine:oxygen oxidoreductase (deaminating), EC 1.4.3.5
   H2O + dioxygen + pyridoxaminium(1+) ⇌ NH4(+) + hydrogen peroxide + pyridoxal  (intracellular)
   Genes: PADK2_20440

3. ATP:pyridoxal 5'-phosphotransferase, EC 2.7.1.35
   H(+) + pyridoxal 5'-phosphate + ADP ⇌ ATP + pyridoxal  (intracellular)
   Genes: PADK2_29320

4. Pyridoxine:oxygen oxidoreductase (deaminating), EC 1.1.3.12, 1.4.3.5
   dioxygen + pyridoxine ⇌ hydrogen peroxide + pyridoxal  (intracellular)
   Genes: PADK2_20440

5. Pyridoxine:NADP+ 4-oxidoreductase, EC 1.1.1.65
   H(+) + pyridoxal + NADPH ⇌ pyridoxine + NADP(+)  (intracellular)
   Genes: PADK2_20440

6. ATP:pyridoxine 5'-phosphotransferase, EC 2.7.1.-, 2.7.1.35
   H(+) + pyridoxine 5'-phosphate(2-) + ADP ⇌ ATP + pyridoxine  (intracellular)
   Genes: PADK2_29320

7. pyridoxine-5'-phosphate phosphohydrolase, EC 3.1.3.74
   H2O + pyridoxine 5'-phosphate(2-) ⇌ pyridoxine + phosphate  (intracellular)
   Genes: PADK2_29320

8. pyridoxal-5'-phosphate phosphohydrolase, EC 3.1.3.74
   pyridoxal + phosphate ⇌ pyridoxal 5'-phosphate + H2O  (intracellular)
   Genes: PADK2_29320

9. Pyridoxine 5-phosphate:oxygen oxidoreductase, EC 1.4.3.5
   dioxygen + pyridoxine 5'-phosphate(2-) ⇌ pyridoxal 5'-phosphate + hydrogen peroxide  (intracellular)
   Genes: PADK2_20440

10. ATP:pyridoxal 5'-phosphotransferase, EC 2.7.1.35
   H(+) + pyridoxamine 5'-phosphate(1-) + ADP ⇌ ATP + pyridoxaminium(1+)  (intracellular)
   Genes: PADK2_29320

11. pyridoxamine-5'-phosphate phosphohydrolase, EC 3.1.3.74
   H2O + pyridoxamine 5'-phosphate(1-) ⇌ pyridoxaminium(1+) + phosphate  (intracellular)
   Genes: PADK2_29320

12. pyridoxine 5'-phosphate synthase, EC 2.6.99.2
   H(+) + 2 H2O + pyridoxine 5'-phosphate(2-) + phosphate ⇌ 3-ammonio-2-oxopropyl phosphate(1-) + 1-deoxy-D-xylulose 5-phosphate(2-)  (intracellular)
   Genes: PADK2_21825

13. O-Phospho-4-hydroxy-L-threonine phospho-lyase (adding water), EC 4.2.3.1
   H2O + 4-(phosphonooxy)-L-threonine ⇌ 4-hydroxy-L-threonine + phosphate  (intracellular)
   Genes: PADK2_05660

14. NAD-dependent threonine 4-phosphate dehydrogenase, EC 1.1.1.262
   2 H(+) + NADH(2-) + (2S)-2-amino-3-oxo-4-(phosphonatooxy)butanoate ⇌ 4-(phosphonooxy)-L-threonine + NAD(+)  (intracellular)
   Genes: PADK2_02990 or PADK2_14595

15. 4-phospho-D-erythronate:NAD+ 2-oxidoreductase, EC 1.1.1.290
   H(+) + NADH(2-) + (R)-3-hydroxy-2-oxo-4-(phosphonatoooxy)butanoate ⇌ 4-O-phosphonato-D-erythronate(3-) + NAD(+)  (intracellular)
   Genes: PADK2_18785

16. D-erythrose 4-phosphate:NAD+ oxidoreductase, EC 1.2.1.72
   H2O + D-erythrose 4-phosphate(2-) + NAD(+) ⇌ 2 H(+) + NADH(2-) + 4-O-phosphonato-D-erythronate(3-)  (intracellular)
   Genes: PADK2_02780

17. O-Phospho-4-hydroxy-L-threonine:2-oxoglutarate aminotransferase, EC 2.6.1.52
   2-oxoglutarate + 4-(phosphonooxy)-L-threonine ⇌ (R)-3-hydroxy-2-oxo-4-(phosphonatoooxy)butanoate + L-glutamate  (intracellular)
   Genes: PADK2_08500

Genes: PADK2_20440, PADK2_29320, PADK2_05660, PADK2_02990, PADK2_14595, PADK2_08500, PADK2_18785, PADK2_02780, PADK2_21825